1163742.3 (emmamglass/PATHGENN): Glutathione metabolism
Organism: Helicobacter pylori PeCan18
9 reactions and 5 genes.
The model file names no subsystems; reactions are grouped by the subsystem or pathway that their identifiers have in BiGG, VMH, KEGG or MetaCyc, so a group may be only a fragment of its pathway.
The model names genes by KEGG entries, such as hca:HPPC18_00120. These are probably homologs, not this organism's own genes.

1. Isocitrate Dehydrogenase (Nadp+), EC 1.1.1.42
   NADP + Isocitrate -> NADPH + CO2 + 2-Oxoglutarate  (cytosol)
   Genes: hca:HPPC18_00120

2. S-adenosylmethioninamine:cadaverine 3-aminopropyltransferase, EC 2.5.1.16
   Cadaverine + S-Adenosylmethioninamine <-> Aminopropylcadaverine + H+ + 5-Methylthioadenosine  (cytosol)
   Genes: hca:HPPC18_04110

3. (5-Glutamyl)-peptide:amino-acid 5-glutamyltransferase, EC 2.3.2.2
   R-S-Glutathione + H2O <-> R-S-Cysteinylglycine + L-Glutamate  (cytosol)
   Genes: hca:HPPC18_05555

4. Glutathione Gamma-Glutamylaminopeptidase, EC 2.3.2.2, 3.4.19.13
   H2O + GSH <-> L-Glutamate + Cys-Gly  (cytosol)
   Genes: hca:HPPC18_05555

5. Glutathione:L-Amino-Acid 5-Glutamyltransferase, EC 2.3.2.2
   L-Amino acid + GSH <-> (5-L-Glutamyl)-L-amino acid + Cys-Gly  (cytosol)
   Genes: hca:HPPC18_05555

6. L-cysteinylglycine dipeptidase, EC 3.4.11.1, 3.4.11.2, 3.4.11.23
   H2O + Cys-Gly <-> Glycine + L-Cysteine  (cytosol)
   Genes: hca:HPPC18_02735

7. Cytosol Aminopeptidase, EC 3.4.11.1, 3.4.11.2, 3.4.11.23
   H2O + R-S-Cysteinylglycine <-> R-S-Alanine + Glycine  (cytosol)
   Genes: hca:HPPC18_02735

8. gamma-L-Glutamyl-L-cysteinyl-glycine:spermidine ligase (ADP-forming), EC 6.3.1.8, 6.3.1.9
   ATP + GSH + Spermidine -> Glutathionylspermidine + ADP + Phosphate + H+  (cytosol)
   Genes: zal:AZF00_15680

9. gamma-L-Glutamyl-L-cysteinyl-glycine:spermidine amidase, EC 3.5.1.-, 3.5.1.78
   H2O + Glutathionylspermidine <-> GSH + Spermidine  (cytosol)
   Genes: zal:AZF00_15680